AGORA2 Mycobacterium abscessus 47J26: Alanine and aspartate metabolism
Organism: Mycobacterium abscessus 47J26
8 reactions and 13 genes.
Reactions are grouped by the subsystem they have in other AGORA2 strains.

- L-alanine + H2O + NAD+ → H+ + NADH + Ammonium + Pyruvate in the cytoplasm. L-alanine dehydrogenase (EC 1.4.1.1), encoded by 1087483.3.803.peg.
- L-alanine ⇌ D-alanine in the cytoplasm. Alanine Racemase (EC 5.1.1.1), encoded by 1087483.3.153.peg.
- 2 D-alanine + ATP → ADP + D-Alanyl-D-alanine + H+ + phosphate in the cytoplasm. D-alanine--D-alanine ligase (EC 6.3.2.4), no gene assigned.
- N(omega)-(L-Arginino)succinate ⇌ L-arginine + Fumarate in the cytoplasm. Argininosuccinate Lyase (EC 4.3.2.1), encoded by 1087483.3.1596_26.peg or 1087483.3.4213_25.peg.
- L-aspartate + ATP + L-citrulline → AMP + N(omega)-(L-Arginino)succinate + H+ + Diphosphate in the cytoplasm. Argininosuccinate Synthase (EC 6.3.4.5), encoded by 1087483.3.1597_23.peg.
- L-aspartate + ATP + L-glutamine + H2O → AMP + L-asparagine + L-glutamate + H+ + Diphosphate in the cytoplasm. Asparagine Synthase (Glutamine-Hydrolysing) (EC 6.3.5.4), encoded by 1087483.3.2529_11.peg.
- L-asparagine + H2O → L-aspartate + Ammonium in the cytoplasm. L-Asparagine Amidohydrolase / Cyanoamino Acid Metabolism / Nitrogen Metabolism Ec:3.5.1.1 Ec:3.5.1.38, encoded by 1087483.3.1241_15.peg.
- 2-Oxoglutarate + L-aspartate ⇌ L-glutamate + Oxaloacetate in the cytoplasm. Aspartate Transaminase (EC 2.6.1.1), encoded by 1087483.3.316.peg or 1087483.3.3401.peg or 1087483.3.3828.peg or 1087483.3.4181.peg or 1087483.3.4319.peg or 1087483.3.494.peg.

Genes: 1087483.3.803.peg, 1087483.3.153.peg, 1087483.3.1596_26.peg, 1087483.3.4213_25.peg, 1087483.3.1597_23.peg, 1087483.3.2529_11.peg, 1087483.3.316.peg, 1087483.3.3401.peg, 1087483.3.3828.peg, 1087483.3.4181.peg, 1087483.3.4319.peg, 1087483.3.494.peg, 1087483.3.1241_15.peg